A KEGG organism pathway
Organism: Candidatus Symbiobacter mobilis (Prokaryotes > Bacteria > Betaproteobacteria > Symbiobacter)
Projected from a reference pathway through KEGG orthologs, so not all of it need apply to this organism.

## Reaction sequence 1
(1) Acetyl-[acyl-carrier protein] + Malonyl-[acyl-carrier protein] => Acetoacetyl-[acp]. Acetyl-[acyl-carrier protein] + Malonyl-[acyl-carrier protein] <=> Acetoacetyl-[acp] + CO2 + Acyl-carrier protein (R04355, EC 2.3.1.179). Catalysed by 3-oxoacyl-[acyl-carrier-protein] synthase II: fabF (Cenrod_0764).
(2) Acetoacetyl-[acp] => (3R)-3-Hydroxybutanoyl-[acyl-carrier protein]. (3R)-3-Hydroxybutanoyl-[acyl-carrier protein] + NADP+ <=> Acetoacetyl-[acp] + NADPH + H+ (R04533, EC 1.1.1.100). Catalysed by 3-oxoacyl-[acyl-carrier protein] reductase: fabG (Cenrod_0761).
(3) (3R)-3-Hydroxybutanoyl-[acyl-carrier protein] => But-2-enoyl-[acyl-carrier protein]. (3R)-3-Hydroxybutanoyl-[acyl-carrier protein] <=> But-2-enoyl-[acyl-carrier protein] + H2O (R04428, EC 4.2.1.59). Catalysed by 3-hydroxyacyl-[acyl-carrier-protein] dehydratase: fabZ (Cenrod_0026).
(4) But-2-enoyl-[acyl-carrier protein] => Butyryl-[acp]. Butyryl-[acp] + NAD+ <=> But-2-enoyl-[acyl-carrier protein] + NADH + H+ (R04429, EC 1.3.1.9). Catalysed by enoyl-[acyl-carrier protein] reductase I: fabI (Cenrod_0990). Alternatively: Butyryl-[acp] + NADP+ <=> But-2-enoyl-[acyl-carrier protein] + NADPH + H+ (R04430, EC 1.3.1.10). Catalysed by enoyl-[acyl-carrier protein] reductase I: fabI.
(5) Butyryl-[acp] + Malonyl-[acyl-carrier protein] => 3-Oxohexanoyl-[acp]. Butyryl-[acp] + Malonyl-[acyl-carrier protein] <=> 3-Oxohexanoyl-[acp] + CO2 + Acyl-carrier protein (R04952, EC 2.3.1.179). Catalysed by 3-oxoacyl-[acyl-carrier-protein] synthase II: fabF.
(6) 3-Oxohexanoyl-[acp] => (3R)-3-Hydroxyhexanoyl-[acyl-carrier protein]. (3R)-3-Hydroxyhexanoyl-[acyl-carrier protein] + NADP+ <=> 3-Oxohexanoyl-[acp] + NADPH + H+ (R04953, EC 1.1.1.100). Catalysed by 3-oxoacyl-[acyl-carrier protein] reductase: fabG.
(7) (3R)-3-Hydroxyhexanoyl-[acyl-carrier protein] => trans-Hex-2-enoyl-[acp]. (3R)-3-Hydroxyhexanoyl-[acyl-carrier protein] <=> trans-Hex-2-enoyl-[acp] + H2O (R04954, EC 4.2.1.59). Catalysed by 3-hydroxyacyl-[acyl-carrier-protein] dehydratase: fabZ.
(8) trans-Hex-2-enoyl-[acp] => Hexanoyl-[acp]. Hexanoyl-[acp] + NAD+ <=> trans-Hex-2-enoyl-[acp] + NADH + H+ (R04955, EC 1.3.1.9). Catalysed by enoyl-[acyl-carrier protein] reductase I: fabI. Alternatively: Hexanoyl-[acp] + NADP+ <=> trans-Hex-2-enoyl-[acp] + NADPH + H+ (R04956, EC 1.3.1.10). Catalysed by enoyl-[acyl-carrier protein] reductase I: fabI.
(9) Hexanoyl-[acp] + Malonyl-[acyl-carrier protein] => 3-Oxooctanoyl-[acp]. Hexanoyl-[acp] + Malonyl-[acyl-carrier protein] <=> 3-Oxooctanoyl-[acp] + CO2 + Acyl-carrier protein (R04957, EC 2.3.1.179). Catalysed by 3-oxoacyl-[acyl-carrier-protein] synthase II: fabF.
(10) 3-Oxooctanoyl-[acp] => (3R)-3-Hydroxyoctanoyl-[acyl-carrier protein]. (3R)-3-Hydroxyoctanoyl-[acyl-carrier protein] + NADP+ <=> 3-Oxooctanoyl-[acp] + NADPH + H+ (R04536, EC 1.1.1.100). Catalysed by 3-oxoacyl-[acyl-carrier protein] reductase: fabG.
(11) (3R)-3-Hydroxyoctanoyl-[acyl-carrier protein] => trans-Oct-2-enoyl-[acp]. (3R)-3-Hydroxyoctanoyl-[acyl-carrier protein] <=> trans-Oct-2-enoyl-[acp] + H2O (R04537, EC 4.2.1.59). Catalysed by 3-hydroxyacyl-[acyl-carrier-protein] dehydratase: fabZ.
(12) trans-Oct-2-enoyl-[acp] => Octanoyl-[acp]. Octanoyl-[acp] + NAD+ <=> trans-Oct-2-enoyl-[acp] + NADH + H+ (R04958, EC 1.3.1.9). Catalysed by enoyl-[acyl-carrier protein] reductase I: fabI. Alternatively: Octanoyl-[acp] + NADP+ <=> trans-Oct-2-enoyl-[acp] + NADPH + H+ (R04959, EC 1.3.1.10). Catalysed by enoyl-[acyl-carrier protein] reductase I: fabI.
(13) Octanoyl-[acp] + Malonyl-[acyl-carrier protein] => 3-Oxodecanoyl-[acp]. Octanoyl-[acp] + Malonyl-[acyl-carrier protein] <=> 3-Oxodecanoyl-[acp] + CO2 + Acyl-carrier protein (R04960, EC 2.3.1.179). Catalysed by 3-oxoacyl-[acyl-carrier-protein] synthase II: fabF.
(14) 3-Oxodecanoyl-[acp] => (3R)-3-Hydroxydecanoyl-[acyl-carrier protein]. (3R)-3-Hydroxydecanoyl-[acyl-carrier protein] + NADP+ <=> 3-Oxodecanoyl-[acp] + NADPH (R04534, EC 1.1.1.100). Catalysed by 3-oxoacyl-[acyl-carrier protein] reductase: fabG.
(15) (3R)-3-Hydroxydecanoyl-[acyl-carrier protein] => trans-Dec-2-enoyl-[acp]. (3R)-3-Hydroxydecanoyl-[acyl-carrier protein] <=> trans-Dec-2-enoyl-[acp] + H2O (R04535, EC 4.2.1.59). Catalysed by 3-hydroxyacyl-[acyl-carrier-protein] dehydratase: fabZ.
(16) trans-Dec-2-enoyl-[acp] => Decanoyl-[acp]. Decanoyl-[acp] + NAD+ <=> trans-Dec-2-enoyl-[acp] + NADH + H+ (R04961, EC 1.3.1.9). Catalysed by enoyl-[acyl-carrier protein] reductase I: fabI. Alternatively: Decanoyl-[acp] + NADP+ <=> trans-Dec-2-enoyl-[acp] + NADPH + H+ (R04962, EC 1.3.1.10). Catalysed by enoyl-[acyl-carrier protein] reductase I: fabI.
(17) Decanoyl-[acp] + Malonyl-[acyl-carrier protein] => 3-Oxododecanoyl-[acp]. Decanoyl-[acp] + Malonyl-[acyl-carrier protein] <=> 3-Oxododecanoyl-[acp] + CO2 + Acyl-carrier protein (R04963, EC 2.3.1.179). Catalysed by 3-oxoacyl-[acyl-carrier-protein] synthase II: fabF.
(18) 3-Oxododecanoyl-[acp] => (3R)-3-Hydroxydodecanoyl-[acyl-carrier protein]. (3R)-3-Hydroxydodecanoyl-[acyl-carrier protein] + NADP+ <=> 3-Oxododecanoyl-[acp] + NADPH + H+ (R04964, EC 1.1.1.100). Catalysed by 3-oxoacyl-[acyl-carrier protein] reductase: fabG.
(19) (3R)-3-Hydroxydodecanoyl-[acyl-carrier protein] => trans-Dodec-2-enoyl-[acp]. (3R)-3-Hydroxydodecanoyl-[acyl-carrier protein] <=> trans-Dodec-2-enoyl-[acp] + H2O (R04965, EC 4.2.1.59). Catalysed by 3-hydroxyacyl-[acyl-carrier-protein] dehydratase: fabZ.
(20) trans-Dodec-2-enoyl-[acp] => Dodecanoyl-[acyl-carrier protein]. Dodecanoyl-[acyl-carrier protein] + NAD+ <=> trans-Dodec-2-enoyl-[acp] + NADH + H+ (R04724, EC 1.3.1.9). Catalysed by enoyl-[acyl-carrier protein] reductase I: fabI. Alternatively: Dodecanoyl-[acyl-carrier protein] + NADP+ <=> trans-Dodec-2-enoyl-[acp] + NADPH + H+ (R04725, EC 1.3.1.10). Catalysed by enoyl-[acyl-carrier protein] reductase I: fabI.
(21) Dodecanoyl-[acyl-carrier protein] + Malonyl-[acyl-carrier protein] => 3-Oxotetradecanoyl-[acp]. Dodecanoyl-[acyl-carrier protein] + Malonyl-[acyl-carrier protein] <=> 3-Oxotetradecanoyl-[acp] + CO2 + Acyl-carrier protein (R04726, EC 2.3.1.179). Catalysed by 3-oxoacyl-[acyl-carrier-protein] synthase II: fabF.
(22) 3-Oxotetradecanoyl-[acp] => (3R)-3-Hydroxytetradecanoyl-[acyl-carrier protein]. (3R)-3-Hydroxytetradecanoyl-[acyl-carrier protein] + NADP+ <=> 3-Oxotetradecanoyl-[acp] + NADPH + H+ (R04566, EC 1.1.1.100). Catalysed by 3-oxoacyl-[acyl-carrier protein] reductase: fabG.
(23) (3R)-3-Hydroxytetradecanoyl-[acyl-carrier protein] => trans-Tetradec-2-enoyl-[acp]. (3R)-3-Hydroxytetradecanoyl-[acyl-carrier protein] <=> trans-Tetradec-2-enoyl-[acp] + H2O (R04568, EC 4.2.1.59). Catalysed by 3-hydroxyacyl-[acyl-carrier-protein] dehydratase: fabZ.
(24) trans-Tetradec-2-enoyl-[acp] => Tetradecanoyl-[acp]. Tetradecanoyl-[acp] + NAD+ <=> trans-Tetradec-2-enoyl-[acp] + NADH + H+ (R04966, EC 1.3.1.9). Catalysed by enoyl-[acyl-carrier protein] reductase I: fabI. Alternatively: Tetradecanoyl-[acp] + NADP+ <=> trans-Tetradec-2-enoyl-[acp] + NADPH + H+ (R04967, EC 1.3.1.10). Catalysed by enoyl-[acyl-carrier protein] reductase I: fabI.
(25) Tetradecanoyl-[acp] + Malonyl-[acyl-carrier protein] => 3-Oxohexadecanoyl-[acp]. Tetradecanoyl-[acp] + Malonyl-[acyl-carrier protein] <=> 3-Oxohexadecanoyl-[acp] + CO2 + Acyl-carrier protein (R04968, EC 2.3.1.179). Catalysed by 3-oxoacyl-[acyl-carrier-protein] synthase II: fabF.
(26) 3-Oxohexadecanoyl-[acp] => (3R)-3-Hydroxypalmitoyl-[acyl-carrier protein]. (3R)-3-Hydroxypalmitoyl-[acyl-carrier protein] + NADP+ <=> 3-Oxohexadecanoyl-[acp] + NADPH + H+ (R04543, EC 1.1.1.100). Catalysed by 3-oxoacyl-[acyl-carrier protein] reductase: fabG.
(27) (3R)-3-Hydroxypalmitoyl-[acyl-carrier protein] => trans-Hexadec-2-enoyl-[acp]. (3R)-3-Hydroxypalmitoyl-[acyl-carrier protein] <=> trans-Hexadec-2-enoyl-[acp] + H2O (R04544, EC 4.2.1.59). Catalysed by 3-hydroxyacyl-[acyl-carrier-protein] dehydratase: fabZ.
(28) trans-Hexadec-2-enoyl-[acp] => Hexadecanoyl-[acp]. Hexadecanoyl-[acp] + NAD+ <=> trans-Hexadec-2-enoyl-[acp] + NADH + H+ (R04969, EC 1.3.1.9). Catalysed by enoyl-[acyl-carrier protein] reductase I: fabI. Alternatively: Hexadecanoyl-[acp] + NADP+ <=> trans-Hexadec-2-enoyl-[acp] + NADPH + H+ (R04970, EC 1.3.1.10). Catalysed by enoyl-[acyl-carrier protein] reductase I: fabI.

## Reaction sequence 2 (genes listed for only part of it)
(1) Acetyl-CoA => Malonyl-CoA. ATP + Acetyl-CoA + HCO3- <=> ADP + Orthophosphate + Malonyl-CoA (R00742, EC 6.4.1.2). Catalysed by acetyl-CoA carboxylase, biotin carboxylase subunit: accC (Cenrod_1133); acetyl-CoA carboxylase carboxyl transferase subunit alpha: accA (Cenrod_0629); acetyl-CoA carboxylase carboxyl transferase subunit beta: accD (Cenrod_2458); acetyl-CoA carboxylase biotin carboxyl carrier protein: accB (Cenrod_1134).
(2) Malonyl-CoA => Malonyl-[acyl-carrier protein]. Malonyl-CoA + Acyl-carrier protein <=> CoA + Malonyl-[acyl-carrier protein] (R01626, EC 2.3.1.39). Catalysed by [acyl-carrier-protein] S-malonyltransferase: fabD (Cenrod_0760).
(3) From the substrate of step 1: Acetyl-CoA => Acetyl-[acyl-carrier protein]. Reaction R01624. No gene is listed for this step.
(4) Acetyl-[acyl-carrier protein] + Malonyl-[acyl-carrier protein] => Acetoacetyl-[acp]. Reaction R04355 (fabF), as in step 1 of reaction sequence 1.
* Alternative to steps 3-4: Acetyl-CoA + Malonyl-[acyl-carrier protein] => Acetoacetyl-[acp]. Acetyl-CoA + Malonyl-[acyl-carrier protein] <=> Acetoacetyl-[acp] + CoA + CO2 (R10707, EC 2.3.1.180). Catalysed by 3-oxoacyl-[acyl-carrier-protein] synthase III: fabH (Cenrod_0759).

## Further reactions
* Hexadecanoyl-[acp] => 3-Oxostearoyl-[acp]. Hexadecanoyl-[acp] + Malonyl-[acyl-carrier protein] <=> 3-Oxostearoyl-[acp] + Acyl-carrier protein + CO2 (R07762, EC 2.3.1.179). Catalysed by 3-oxoacyl-[acyl-carrier-protein] synthase II: fabF.
* 3-Oxostearoyl-[acp] => (3R)-3-Hydroxyoctadecanoyl-[acyl-carrier protein]. 3-Oxostearoyl-[acp] + NADPH + H+ <=> (3R)-3-Hydroxyoctadecanoyl-[acyl-carrier protein] + NADP+ (R07763, EC 1.1.1.100). Catalysed by 3-oxoacyl-[acyl-carrier protein] reductase: fabG.
* (3R)-3-Hydroxyoctadecanoyl-[acyl-carrier protein] => (2E)-Octadecenoyl-[acp]. (3R)-3-Hydroxyoctadecanoyl-[acyl-carrier protein] <=> (2E)-Octadecenoyl-[acp] + H2O (R07764, EC 2.3.1.-, 4.2.1.-). Catalysed by 3-hydroxyacyl-[acyl-carrier-protein] dehydratase: fabZ.
* (2E)-Octadecenoyl-[acp] => Octadecanoyl-[acyl-carrier protein]. (2E)-Octadecenoyl-[acp] + NADH + H+ <=> Octadecanoyl-[acyl-carrier protein] + NAD+ (R07765, EC 1.3.1.9). Catalysed by enoyl-[acyl-carrier protein] reductase I: fabI.

Name of this pathway: Fatty acid metabolism - Candidatus Symbiobacter mobilis
KEGG pathway cbx01212
Class: Pathway map

## Modules complete in this genome
* Fatty acid biosynthesis, initiation (M00082)
* Fatty acid biosynthesis, elongation (M00083)
